A KEGG organism pathway
Organism: Limosilactobacillus fermentum IFO 3956 (Prokaryotes > Bacteria > Bacilli > Limosilactobacillus)
Derived from the reference map by orthology, which does not show that the pathway is active here.

Genes
  LAF_1086: NADH dehydrogenase [K03885; EC 1.6.5.9]
  LAF_0273: cytochrome D ubiquinol oxidase subunit I [K00425; EC 7.1.1.7]
  LAF_0274: cytochrome D ubiquinol oxidase subunit II [K00426; EC 7.1.1.7]
  LAF_0439: F1F0-ATPase alpha subunit [K02111; EC 7.1.2.2, 7.2.2.1]
  LAF_0441: F1F0-ATPase beta subunit [K02112; EC 7.1.2.2, 7.2.2.1]
  LAF_0440: F1F0-ATPase gamma subunit [K02115]
  LAF_0438: F1F0-ATPase delta subunit [K02113]
  LAF_0442: F1F0-ATPase epsilon subunit [K02114]
  LAF_0435: F1F0-ATPase A subunit [K02108]
  LAF_0437: F1F0-ATPase B subunit [K02109]
  LAF_0436: F1F0-ATPase C subunit [K02110]
  LAF_0906: inorganic pyrophosphatase [K15986; EC 3.6.1.1]
  LAF_0294: polyphosphate kinase [K00937; EC 2.7.4.1]

Name of this pathway: Oxidative phosphorylation - Limosilactobacillus fermentum IFO 3956
KEGG pathway lfe00190
Class: Metabolism > Energy metabolism

Modules complete in this genome
  F-type ATPase, prokaryotes and chloroplasts (M00157)
